Path2Models BMID000000140571: Methane metabolism
Organism: Runella slithyformis (strain ATCC 29530 / DSM 19594 / LMG 11500 / NCIMB 11436 / LSU 4)
26 reactions and 49 genes.
The model assigns no subsystems; reactions are grouped by the KEGG pathway of their KEGG reaction, so a group may be only a fragment of its pathway. Arrows are two-way because the pipeline did not curate directions.

1. D-fructose-1,6-bisphosphate D-glyceraldehyde-3-phosphate-lyase (glycerone-phosphate-forming) (MNXR2184_i), EC 4.1.2.13
   D-fructofuranose 1,6-bisphosphate(4-) ⇌ D-glyceraldehyde 3-phosphate + glycerone phosphate  (intracellular)
   Genes: Runsl_2592 or MetaCyc_GHKZ_2614_MONOMER

2. ATP:D-fructose-6-phosphate 1-phosphotransferase (MNXR39694_i), EC 2.7.1.11
   H(+) + D-fructofuranose 1,6-bisphosphate(4-) + ADP ⇌ ATP + beta-D-fructofuranose 6-phosphate(2-)  (intracellular)
   Genes: Runsl_0094 or Runsl_0663 or Runsl_5549 or MetaCyc_GHKZ_94_MONOMER or MetaCyc_GHKZ_670_MONOMER

3. D-Fructose-1,6-bisphosphate 1-phosphohydrolase (MNXR39683_i), EC 3.1.3.11
   H2O + D-fructofuranose 1,6-bisphosphate(4-) ⇌ beta-D-fructofuranose 6-phosphate(2-) + phosphate  (intracellular)
   Genes: Runsl_5549 or Runsl_0094 or Runsl_0663 or MetaCyc_GHKZ_5599_MONOMER

4. (S)-malate:NAD+ oxidoreductase (MNXR3464_i), EC 1.1.1.299, 1.1.1.37, 1.1.1.38
   H(+) + NADH(2-) + oxaloacetate ⇌ NAD(+) + (S)-malate  (intracellular)
   Genes: Runsl_1624 or MetaCyc_GHKZ_565_MONOMER

5. 3-Phospho-D-glycerate:NAD+ 2-oxidoreductase (MNXR4184_i), EC 1.1.1.95
   H(+) + NADH(2-) + 3-phospho-hydroxypyruvate ⇌ 3-phospho-D-glycerate + NAD(+)  (intracellular)
   Genes: Runsl_0073 or Runsl_5090 or MetaCyc_GHKZ_3637_MONOMER or MetaCyc_GHKZ_5132_MONOMER

6. 2-Phospho-D-glycerate 2,3-phosphomutase (MNXR4195_i), EC 5.4.2.1, 5.4.2.4
   3-phospho-D-glycerate ⇌ 2-phospho-D-glycerate  (intracellular)
   Genes: Runsl_1655 or Runsl_4546 or MetaCyc_GHKZ_1667_MONOMER or MetaCyc_GHKZ_1787_MONOMER or MetaCyc_GHKZ_5571_MONOMER or MetaCyc_GHKZ_4584_MONOMER

7. 2-phospho-D-glycerate hydro-lyase (phosphoenolpyruvate-forming) (MNXR1898_i), EC 4.2.1.11
   H2O + phosphoenolpyruvate ⇌ 2-phospho-D-glycerate  (intracellular)
   Genes: Runsl_4549 or MetaCyc_GHKZ_4587_MONOMER

8. ATP:(R)-glycerate 2-phosphotransferase (MNXR2757_i), EC 2.7.1.165, 2.7.1.31
   H(+) + 2-phospho-D-glycerate + ADP ⇌ D-glycerate + ATP  (intracellular)
   Genes: MetaCyc_GHKZ_4912_MONOMER

9. S-(hydroxymethyl)glutathione dehydrogenase (MNXR2062_i), EC 1.-.-.-, 1.1.1.284
   H(+) + NADH(2-) + S-formylglutathionate(1-) ⇌ S-(hydroxymethyl)glutathione(1-) + NAD(+)  (intracellular)
   Genes: Runsl_3597

10. S-(hydroxymethyl)glutathione synthase (MNXR2064_i), EC 4.4.1.22
   formaldehyde + glutathione ⇌ S-(hydroxymethyl)glutathione(1-)  (intracellular)

11. methanol:NAD+ oxidoreductase (MNXR640_i), EC 1.1.1.244
   H(+) + NADH(2-) + formaldehyde ⇌ methanol + NAD(+)  (intracellular)
   Genes: Runsl_3094

12. Methanol:oxygen oxidereductase (MNXR10335_i), EC 1.1.3.13
   hydrogen peroxide + formaldehyde ⇌ methanol + dioxygen  (intracellular)
   Genes: Runsl_3094

13. methanol:ferricytochrome-c oxidoreductase (MNXR14745_i), EC 1.1.2.7
   2 H(+) + 2 ferrocytochrome c + formaldehyde ⇌ methanol + 2 ferricytochrome c  (intracellular)
   Genes: Runsl_3094

14. 3-Phosphoserine:2-oxoglutarate aminotransferase (MNXR32268_i), EC 2.6.1.52
   2-oxoglutarate + O-phospho-L-serine ⇌ 3-phospho-hydroxypyruvate + L-glutamate  (intracellular)
   Genes: Runsl_2116 or Runsl_5622 or MetaCyc_GHKZ_2138_MONOMER

15. phosphate:oxaloacetate carboxy-lyase (adding phosphate;phosphoenolpyruvate-forming) (MNXR4381_i), EC 4.1.1.31
   H(+) + oxaloacetate + phosphate ⇌ CO(2) + H2O + phosphoenolpyruvate  (intracellular)
   Genes: Runsl_1765 or Runsl_5361

16. pyruvate:ferredoxin 2-oxidoreductase (CoA-acetylating) (MNXR56605_i), EC 1.2.7.-, 1.2.7.1
   H(+) + CO(2) + reduced ferredoxin + acetyl-CoA(4-) ⇌ CoA + oxidized ferredoxin + pyruvate  (intracellular)
   Genes: Runsl_0230 or Runsl_0715 or Runsl_1146 or Runsl_3005 or Runsl_5450

17. ATP:pyruvate,water phosphotransferase (MNXR4414_i), EC 2.7.9.2
   H2O + pyruvate + ATP ⇌ 2 H(+) + AMP + phosphoenolpyruvate + phosphate  (intracellular)
   Genes: Runsl_0444 or Runsl_0445 or Runsl_0760 or MetaCyc_GHKZ_451_MONOMER

18. (2R)-O-phospho-3-sulfolactate sulfo-lyase (MNXR4482_i), EC 4.4.1.19
   (2R)-2-O-phosphonato-3-sulfonatolactate(4-) ⇌ phosphoenolpyruvate + HSO(3)(-)  (intracellular)
   Genes: Runsl_3058 or MetaCyc_GHKZ_3081_MONOMER

19. (R)-2-phospho-3-sulfolactate phosphohydrolase (MNXR4481_i), EC 3.1.3.71
   (2R)-2-O-phosphonato-3-sulfonatolactate(4-) + H2O ⇌ (R)-3-sulfolactate + phosphate  (intracellular)
   Genes: Runsl_2300 or MetaCyc_GHKZ_2322_MONOMER

20. ATP:acetate phosphotransferase (MNXR390_i), EC 2.7.2.1, 2.7.2.15
   acetyl phosphate(2-) + ADP ⇌ acetate + ATP  (intracellular)

21. Acetate:CoA ligase (AMP-forming) (MNXR453_i), EC 6.2.1.1
   diphosphate(3-) + AMP + acetyl-CoA(4-) ⇌ CoA + acetate + ATP  (intracellular)
   Genes: Runsl_2676 or MetaCyc_GHKZ_2698_MONOMER

22. acetyl-CoA:phosphate acetyltransferase (MNXR4502_i), EC 2.3.1.8
   CoA + acetyl phosphate(2-) ⇌ acetyl-CoA(4-) + phosphate  (intracellular)
   Genes: MetaCyc_GHKZ_4852_MONOMER

23. O-phospho-L-serine phosphohydrolase (MNXR4486_i), EC 3.1.3.2, 3.1.3.26, 3.1.3.3, 3.1.3.8
   H2O + O-phospho-L-serine ⇌ L-serine + phosphate  (intracellular)

24. 5,10-Methylenetetrahydrofolate:glycine hydroxymethyltransferase (MNXR2619_i), EC 2.1.2.1
   (6R)-5,10-methylenetetrahydrofolate + H2O + glycine ⇌ L-serine + (6S)-5,6,7,8-tetrahydrofolate  (intracellular)
   Genes: Runsl_1492 or Runsl_2299 or MetaCyc_GHKZ_1504_MONOMER

25. 5,10-methylenetetrahydromethanopterin:glycine hydroxymethyltransferase (MNXR18595_i), EC 2.1.2.-, 2.1.2.1
   H2O + glycine + 5,10-methylenetetrahydromethanopterin(3-) ⇌ L-serine + 5,6,7,8-tetrahydromethanopterin(3-)  (intracellular)
   Genes: Runsl_1492

26. L-Serine:glyoxylate aminotransferase (MNXR5465_i), EC 2.6.1.45
   L-serine + glyoxylate ⇌ glycine + 3-hydroxypyruvate  (intracellular)
   Genes: Runsl_1492